One subsystem of phaeogem Ectocarpus sp6 SP, a genome-scale metabolic model of Ectocarpus: 3 reactions and 12 genes.

reaction | equation | compartment | EC | gene rule | PMID
ATP:acetate phosphotransferase | ATP + acetate <-> ADP + acetyl phosphate | cytosol | - | Ecto_sp6_S_contig3_9023_1 | -
Acetyl-CoA:orthophosphate acetyltransferase | phosphate + acetyl-CoA <-> acetyl phosphate + CoA | cytosol | - | (Ecto_sp6_S_contig75_16601_1) or (Ecto_sp6_S_contig71_16273_1) | -
alcohol dehydrogenase (NAD+) | ethanol + NAD+ <-> acetaldehyde + NADH + H+ | cytosol | - | (Ecto_sp6_S_contig13_2835_1) or (Ecto_sp6_S_contig309_9354_1 and Ecto_sp6_S_contig83_17520_1) or (Ecto_sp6_S_contig8_17237_1) or (Ecto_sp6_S_contig24_7471_1) or (Ecto_sp6_S_contig146_3846_1) or (Ecto_sp6_S_contig100_725_1) or (Ecto_sp6_S_contig8_17236_1) or (Ecto_sp6_S_contig5_13183_1) or (Ecto_sp6_S_contig8_17236_1 and Ecto_sp6_S_contig8_17237_1) | -

Genes: Ecto_sp6_S_contig3_9023_1, Ecto_sp6_S_contig13_2835_1, Ecto_sp6_S_contig309_9354_1, Ecto_sp6_S_contig83_17520_1, Ecto_sp6_S_contig8_17237_1, Ecto_sp6_S_contig24_7471_1, Ecto_sp6_S_contig146_3846_1, Ecto_sp6_S_contig100_725_1, Ecto_sp6_S_contig8_17236_1, Ecto_sp6_S_contig5_13183_1, Ecto_sp6_S_contig75_16601_1, Ecto_sp6_S_contig71_16273_1

Subsystem: ethanolamine utilization